Pentose phosphate pathway in an organism or community that the file does not name
Subsystem of SRR9274774.asm1 (Gibbons-Lab/2021_microbiome_course_data), a genome-scale metabolic model of an organism or community that the file does not name. It holds 15 reactions and 13 genes.
The model file names no subsystems; reactions are grouped by the subsystem or pathway that their identifiers have in BiGG, VMH, KEGG or MetaCyc, so a group may be only a fragment of its pathway.

1. Sedoheptulose 1,7-bisphosphate D-glyceraldehyde-3-phosphate-lyase (FBA3), EC 4.1.2.13
   Sedoheptulose 1,7-bisphosphate <=> Dihydroxyacetone phosphate + D-Erythrose 4-phosphate  (cytosol)
   Genes: k141_45_55
   Rhea 30167, 30168; KEGG R01829; MetaNetX MNXR99461

2. Transaldolase (TALA), EC 2.2.1.2
   Glyceraldehyde 3-phosphate + Sedoheptulose 7-phosphate <=> D-Erythrose 4-phosphate + D-Fructose 6-phosphate  (cytosol)
   Genes: k141_10_1
   Rhea 17053, 17054; KEGG R01827; MetaNetX MNXR104715

3. Transketolase (TKT2), EC 2.2.1.1
   D-Erythrose 4-phosphate + D-Xylulose 5-phosphate <=> D-Fructose 6-phosphate + Glyceraldehyde 3-phosphate  (cytosol)
   Genes: k141_10_2
   Rhea 27626, 27627; KEGG R01830; MetaNetX MNXR104869

4. Transketolase (TKT1), EC 2.2.1.1
   Alpha-D-Ribose 5-phosphate + D-Xylulose 5-phosphate <=> Glyceraldehyde 3-phosphate + Sedoheptulose 7-phosphate  (cytosol)
   Genes: k141_10_2
   MetaNetX MNXR104868

5. Glucose 6-phosphate dehydrogenase (G6PDH2r), EC 1.1.1.363, 1.1.1.49
   D-Glucose 6-phosphate + NADP+ <=> 6-phospho-D-glucono-1,5-lactone + H+ + NADPH  (cytosol)
   Genes: k141_9_19
   Rhea 15841, 15842; KEGG R00835; MetaNetX MNXR99907

6. 6-phosphogluconolactonase (PGL), EC 3.1.1.31
   6-phospho-D-glucono-1,5-lactone + H2O => 6-Phospho-D-gluconate + H+  (cytosol)
   Genes: k141_9_21
   Rhea 12556, 12557; KEGG R02035; MetaNetX MNXR102539

7. 6-phosphogluconate dehydratase (EDD), EC 4.2.1.12
   6-Phospho-D-gluconate => 2-Dehydro-3-deoxy-D-gluconate 6-phosphate + H2O  (cytosol)
   Genes: k141_20_1 or k141_35_284
   Rhea 17277, 17278; KEGG R02036; MetaNetX MNXR97898

8. 2-dehydro-3-deoxy-phosphogluconate aldolase (EDA), EC 4.1.2.14, 4.1.2.55
   2-Dehydro-3-deoxy-D-gluconate 6-phosphate => Glyceraldehyde 3-phosphate + Pyruvate  (cytosol)
   Rhea 17089, 17090; KEGG R05605; MetaNetX MNXR97897

9. Phosphogluconate dehydrogenase (GND), EC 1.1.1.351, 1.1.1.44
   6-Phospho-D-gluconate + NADP+ => CO2 + NADPH + D-Ribulose 5-phosphate  (cytosol)
   Genes: k141_11_89 or k141_9_22
   Rhea 10116, 10117; KEGG R01528; MetaNetX MNXR100389

10. Ribulose 5-phosphate 3-epimerase (RPE), EC 5.1.3.1
   D-Ribulose 5-phosphate <=> D-Xylulose 5-phosphate  (cytosol)
   Genes: k141_41_197
   Rhea 13677, 13678; KEGG R01529; MetaNetX MNXR104083

11. Phosphoketolase (xylulose-5-phosphate utilizing) (PKETX)
   Phosphate + D-Xylulose 5-phosphate => Acetyl phosphate + Glyceraldehyde 3-phosphate + H2O  (cytosol)
   Genes: k141_41_87

12. Ribose-5-phosphate isomerase (RPI), EC 5.3.1.6
   Alpha-D-Ribose 5-phosphate <=> D-Ribulose 5-phosphate  (cytosol)
   Genes: k141_35_109
   MetaNetX MNXR104084

13. Glucose 6 phosphate isomerase (G6PI), EC 5.1.3.15, 5.3.1.9
   D-Glucose 6-phosphate <=> Beta D glucose 6 phosphate  (cytosol)
   Genes: k141_55_18
   MetaNetX MNXR99909

14. Beta-D-Glucose-6-phosphate NADP+ 1-oxoreductase (G6PBDH), EC 1.1.1.363, 1.1.1.49
   Beta D glucose 6 phosphate + NADP+ => 6-phospho-D-glucono-1,5-lactone + H+ + NADPH  (cytosol)
   Genes: k141_9_19
   KEGG R02736; MetaNetX MNXR99903

15. Sedoheptulose-bisphosphatase (SBP), EC 3.1.3.11, 3.1.3.37
   H2O + Sedoheptulose 1,7-bisphosphate => Phosphate + Sedoheptulose 7-phosphate  (cytosol)
   Rhea 17461, 17462; KEGG R01845; MetaNetX MNXR104279